One subsystem of EMBL GEMs Bradyrhizobium diazoefficiens USDA 110, a genome-scale metabolic model of Bradyrhizobium diazoefficiens USDA 110: 59 reactions and 51 genes.
The model file names no subsystems; reactions are grouped by the subsystem or pathway that their identifiers have in BiGG, VMH, KEGG or MetaCyc, so a group may be only a fragment of its pathway.

reaction | equation | compartment | EC | gene rule | PMID
Acyl-CoA dehydrogenase (butanoyl-CoA) | Butanoyl-CoA + FAD <=> Crotonoyl-CoA + FADH2 | cytosol | 1.3.99.3 | NP_767621.1 or NP_767798.1 or NP_769066.1 or NP_769297.1 or NP_769939.1 or NP_770595.1 or NP_771737.1 or NP_773910.1 or NP_774441.1 | -
3-hydroxyacyl-CoA dehydratase (3-hydroxybutanoyl-CoA) | (S)-3-Hydroxybutanoyl-CoA <=> Crotonoyl-CoA + H2O | cytosol | 4.2.1.55 | NP_766783.1 or NP_769068.1 or NP_769423.1 or NP_769592.1 or NP_769676.1 or NP_770085.1 or NP_771009.1 or NP_772683.1 or NP_773005.1 or NP_774461.1 or NP_774541.1 | -
Acyl-CoA dehydrogenase (hexanoyl-CoA) | FAD + Hexanoyl-CoA (n-C6:0CoA) <=> FADH2 + Trans-Hex-2-enoyl-CoA | cytosol | 1.3.99.3 | NP_767621.1 or NP_767798.1 or NP_769066.1 or NP_769297.1 or NP_769939.1 or NP_770595.1 or NP_771737.1 or NP_773910.1 or NP_774441.1 | -
3-hydroxyacyl-CoA dehydratase (3-hydroxyhexanoyl-CoA) | (S)-3-Hydroxyhexanoyl-CoA <=> H2O + Trans-Hex-2-enoyl-CoA | cytosol | 4.2.1.74 | NP_766783.1 or NP_769068.1 or NP_769592.1 or NP_769676.1 or NP_770085.1 or NP_770590.1 or NP_771009.1 or NP_772683.1 or NP_773005.1 or NP_774541.1 | -
Acyl-CoA dehydrogenase (octanoyl-CoA) | FAD + Octanoyl-CoA (n-C8:0CoA) <=> FADH2 + Trans-Oct-2-enoyl-CoA | cytosol | 1.3.99.3 | NP_767621.1 or NP_767798.1 or NP_769066.1 or NP_769297.1 or NP_769939.1 or NP_771737.1 or NP_773910.1 or NP_774441.1 | -
3-hydroxyacyl-CoA dehydratase (3-hydroxyoctanoyl-CoA) | (S)-3-Hydroxyoctanoyl-CoA <=> H2O + Trans-Oct-2-enoyl-CoA | cytosol | 4.2.1.74 | NP_766783.1 or NP_769068.1 or NP_769592.1 or NP_769676.1 or NP_770085.1 or NP_770590.1 or NP_771009.1 or NP_772683.1 or NP_773005.1 or NP_774541.1 | -
Acyl-CoA dehydrogenase (dodecanoyl-CoA) | Dodecanoyl-CoA (n-C12:0CoA) + FAD => Trans-Dodec-2-enoyl-CoA + FADH2 | cytosol | 1.3.99.3 | NP_767621.1 or NP_767798.1 or NP_769066.1 or NP_769297.1 or NP_769939.1 or NP_771737.1 or NP_773910.1 or NP_774441.1 | -
3-hydroxyacyl-CoA dehydratase (3-hydroxydodecanoyl-CoA) | (S)-3-Hydroxydodecanoyl-CoA <=> Trans-Dodec-2-enoyl-CoA + H2O | cytosol | 4.2.1.74 | NP_766783.1 or NP_769068.1 or NP_769592.1 or NP_769676.1 or NP_770085.1 or NP_771009.1 or NP_772683.1 or NP_773005.1 or NP_774541.1 | -
Acyl-CoA dehydrogenase (tetradecanoyl-CoA) | FAD + Tetradecanoyl-CoA (n-C14:0CoA) <=> FADH2 + Trans-Tetradec-2-enoyl-CoA | cytosol | 1.3.99.3 | NP_767621.1 or NP_767798.1 or NP_769066.1 or NP_769297.1 or NP_769939.1 or NP_771737.1 or NP_773910.1 or NP_774441.1 | -
3-cis-2-trans-enoyl-CoA isomerase | Tetradecenoyl-CoA (n-C14:1CoA) <=> Trans-Tetradec-2-enoyl-CoA | cytosol | 5.3.3.8 | NP_766783.1 or NP_768985.1 or NP_769592.1 or NP_770085.1 or NP_771009.1 or NP_772683.1 or NP_773005.1 or NP_774541.1 | -
3-hydroxyacyl-CoA dehydratase (3-hydroxytetradecanoyl-CoA) | (S)-3-Hydroxytetradecanoyl-CoA <=> H2O + Trans-Tetradec-2-enoyl-CoA | cytosol | 4.2.1.74 | NP_766783.1 or NP_769068.1 or NP_769592.1 or NP_769676.1 or NP_770085.1 or NP_770590.1 or NP_771009.1 or NP_772683.1 or NP_773005.1 or NP_774541.1 | -
Acyl-CoA dehydrogenase (octadecanoyl-CoA) | FAD + Stearoyl-CoA (n-C18:0CoA) <=> FADH2 + Trans-Octadec-2-enoyl-CoA | cytosol | - | NP_767621.1 or NP_767798.1 or NP_769066.1 or NP_769297.1 or NP_769939.1 or NP_771737.1 or NP_773910.1 or NP_774441.1 | -
3-cis-2-trans-enoyl-CoA isomerase | Octadecenoyl-CoA (n-C18:1CoA) <=> Trans-Octadec-2-enoyl-CoA | cytosol | 5.3.3.8 | NP_766783.1 or NP_768985.1 or NP_769592.1 or NP_770085.1 or NP_771009.1 or NP_772683.1 or NP_773005.1 or NP_774541.1 | -
3-hydroxyacyl-CoA dehydratase (3-hydroxyoctadecanoyl-CoA) | (S)-3-Hydroxyoctadecanoyl-CoA <=> H2O + Trans-Octadec-2-enoyl-CoA | cytosol | 4.2.1.134 | NP_766783.1 or NP_769068.1 or NP_769592.1 or NP_770085.1 or NP_771009.1 or NP_772683.1 or NP_773005.1 or NP_774541.1 | -
3-cis-2-trans-enoyl-CoA isomerase | Hexadecenoyl-CoA (n-C16:1CoA) <=> Trans-Hexadec-2-enoyl-CoA | cytosol | 5.3.3.8 | NP_766783.1 or NP_768985.1 or NP_769592.1 or NP_770085.1 or NP_771009.1 or NP_772683.1 or NP_773005.1 or NP_774541.1 | -
Acyl-CoA dehydrogenase (hexadecanoyl-CoA) | FAD + Palmitoyl-CoA (n-C16:0CoA) <=> FADH2 + Trans-Hexadec-2-enoyl-CoA | cytosol | 1.3.99.3 | NP_767621.1 or NP_767798.1 or NP_769066.1 or NP_769297.1 or NP_769939.1 or NP_771737.1 or NP_773910.1 or NP_774441.1 | -
3-hydroxyacyl-CoA dehydratase (3-hydroxyhexadecanoyl-CoA) | (S)-3-Hydroxyhexadecanoyl-CoA <=> H2O + Trans-Hexadec-2-enoyl-CoA | cytosol | 4.2.1.74 | NP_766783.1 or NP_769068.1 or NP_769592.1 or NP_769676.1 or NP_770085.1 or NP_770590.1 or NP_771009.1 or NP_772683.1 or NP_773005.1 or NP_774541.1 | -
Acetyl-CoA C-acetyltransferase | 2 Acetyl-CoA <=> Acetoacetyl-CoA + CoA | cytosol | 2.3.1.9 | NP_767799.1 or NP_769067.1 or NP_770364.1 or NP_770564.1 or NP_774446.1 or NP_774459.1 | -
3-hydroxyacyl-CoA dehydrogenase (acetoacetyl-CoA) | Acetoacetyl-CoA + H+ + NADH <=> (S)-3-Hydroxybutanoyl-CoA + NAD+ | cytosol | 1.1.1.35 | NP_768019.1 or NP_769068.1 or NP_772727.1 | -
3-hydroxyacyl-CoA dehydrogenase (acetoacetyl-CoA) | (S)-3-Hydroxybutanoyl-CoA + NAD+ => Acetoacetyl-CoA + H+ + NADH | cytosol | 1.1.1.35 | NP_768985.1 or NP_769068.1 or NP_774461.1 or NP_774486.1 | -
3-ketoacyl-CoA thiolase | Acetoacetyl-CoA + CoA => 2 Acetyl-CoA | cytosol | 2.3.1.9 | NP_769067.1 or NP_770589.1 or NP_774446.1 | -
Acetyl-CoA C-acyltransferase (butanoyl-CoA) (r) | Acetyl-CoA + Butanoyl-CoA <=> 3-Oxohexanoyl-CoA + CoA | cytosol | 2.3.1.9 | NP_767799.1 or NP_769067.1 or NP_774446.1 | -
3-hydroxyacyl-CoA dehydrogenase (3-oxohexanoyl-CoA) | 3-Oxohexanoyl-CoA + H+ + NADH <=> (S)-3-Hydroxyhexanoyl-CoA + NAD+ | cytosol | 1.1.1.35 | NP_768019.1 or NP_769068.1 or NP_772727.1 | -
3-hydroxyacyl-CoA dehydrogenase (3-oxohexanoyl-CoA) | (S)-3-Hydroxyhexanoyl-CoA + NAD+ => 3-Oxohexanoyl-CoA + H+ + NADH | cytosol | 1.1.1.35 | NP_768985.1 or NP_769068.1 or NP_774486.1 | -
Acetyl-CoA C-acyltransferase (hexanoyl-CoA) (r) | Acetyl-CoA + Hexanoyl-CoA (n-C6:0CoA) <=> 3-Oxooctanoyl-CoA + CoA | cytosol | 2.3.1.9 | NP_767799.1 or NP_769067.1 or NP_774446.1 | -
3-hydroxyacyl-CoA dehydrogenase (3-oxooctanoyl-CoA) | 3-Oxooctanoyl-CoA + H+ + NADH <=> (S)-3-Hydroxyoctanoyl-CoA + NAD+ | cytosol | 1.1.1.35 | NP_768019.1 or NP_769068.1 or NP_772727.1 | -
3-hydroxyacyl-CoA dehydrogenase (3-oxooctanoyl-CoA) | (S)-3-Hydroxyoctanoyl-CoA + NAD+ => 3-Oxooctanoyl-CoA + H+ + NADH | cytosol | 1.1.1.35 | NP_768985.1 or NP_769068.1 or NP_774486.1 | -
Acetyl-CoA C-acyltransferase (octanoyl-CoA) (r) | Acetyl-CoA + Octanoyl-CoA (n-C8:0CoA) <=> 3-Oxodecanoyl-CoA + CoA | cytosol | 2.3.1.9 | NP_767799.1 or NP_769067.1 or NP_774446.1 | -
3-hydroxyacyl-CoA dehydrogenase (3-oxodecanoyl-CoA) | 3-Oxodecanoyl-CoA + H+ + NADH <=> (S)-3-Hydroxydecanoyl-CoA + NAD+ | cytosol | 1.1.1.35 | NP_768019.1 or NP_769068.1 or NP_772727.1 | -
3-hydroxyacyl-CoA dehydratase (3-hydroxydecanoyl-CoA) | (S)-3-Hydroxydecanoyl-CoA <=> Trans-Dec-2-enoyl-CoA + H2O | cytosol | 4.2.1.74 | NP_766783.1 or NP_769068.1 or NP_769592.1 or NP_769676.1 or NP_770085.1 or NP_770590.1 or NP_771009.1 or NP_772683.1 or NP_773005.1 or NP_774541.1 | -
Acyl-CoA dehydrogenase (decanoyl-CoA) | Decanoyl-CoA (n-C10:0CoA) + FAD <=> Trans-Dec-2-enoyl-CoA + FADH2 | cytosol | 1.3.99.3 | NP_767621.1 or NP_767798.1 or NP_769066.1 or NP_769297.1 or NP_769939.1 or NP_771737.1 or NP_773910.1 or NP_774441.1 | -
3-hydroxyacyl-CoA dehydrogenase (3-oxodecanoyl-CoA) | (S)-3-Hydroxydecanoyl-CoA + NAD+ => 3-Oxodecanoyl-CoA + H+ + NADH | cytosol | 1.1.1.35 | NP_768985.1 or NP_769068.1 or NP_774486.1 | -
Acetyl-CoA C-acyltransferase (dodecanoyl-CoA) (r) | Acetyl-CoA + Dodecanoyl-CoA (n-C12:0CoA) <=> 3-Oxotetradecanoyl-CoA + CoA | cytosol | 2.3.1.9 | NP_767799.1 or NP_769067.1 or NP_774446.1 | -
3-hydroxyacyl-CoA dehydrogenase (3-oxotetradecanoyl-CoA) | 3-Oxotetradecanoyl-CoA + H+ + NADH <=> (S)-3-Hydroxytetradecanoyl-CoA + NAD+ | cytosol | 1.1.1.35 | NP_768019.1 or NP_769068.1 or NP_772727.1 | -
3-hydroxyacyl-CoA dehydrogenase (3-oxotetradecanoyl-CoA) | (S)-3-Hydroxytetradecanoyl-CoA + NAD+ => 3-Oxotetradecanoyl-CoA + H+ + NADH | cytosol | 1.1.1.35 | NP_768985.1 or NP_769068.1 or NP_774486.1 | -
Acetyl-CoA C-acyltransferase (tetradecanoyl-CoA) (r) | Acetyl-CoA + Tetradecanoyl-CoA (n-C14:0CoA) <=> 3-Oxohexadecanoyl-CoA + CoA | cytosol | 2.3.1.9 | NP_767799.1 or NP_769067.1 or NP_774446.1 | -
3-hydroxyacyl-CoA dehydrogenase (3-oxohexadecanoyl-CoA) | 3-Oxohexadecanoyl-CoA + H+ + NADH <=> (S)-3-Hydroxyhexadecanoyl-CoA + NAD+ | cytosol | 1.1.1.35 | NP_768019.1 or NP_769068.1 or NP_772727.1 | -
3-hydroxyacyl-CoA dehydrogenase (3-oxohexadecanoyl-CoA) | (S)-3-Hydroxyhexadecanoyl-CoA + NAD+ => 3-Oxohexadecanoyl-CoA + H+ + NADH | cytosol | 1.1.1.35 | NP_768985.1 or NP_769068.1 or NP_774486.1 | -
Acetyl-CoA acyltransferase (hexadecanoyl-CoA), (r) | 3-Oxooctadecanoyl-CoA + CoA <=> Acetyl-CoA + Palmitoyl-CoA (n-C16:0CoA) | cytosol | - | NP_767799.1 or NP_769067.1 or NP_774446.1 | -
Acetyl-CoA carboxylase | Acetyl-CoA + ATP + Bicarbonate => ADP + H+ + Malonyl-CoA + Phosphate | cytosol | 6.4.1.2 | (NP_766831.1 and NP_767387.1 and NP_770278.1 and NP_770931.1) or (NP_766831.1 and NP_767387.1 and NP_770279.1 and NP_770930.1) or (NP_766831.1 and NP_767387.1 and NP_770930.1 and NP_770931.1) | -
Malonyl-CoA-ACP transacylase | Acyl carrier protein + Malonyl-CoA <=> CoA + Malonyl-[acyl-carrier protein] | cytosol | 2.3.1.86 | NP_766903.1 or NP_770722.1 or (NP_767911.1 and NP_770724.1) or (NP_770722.1 and NP_770724.1) | -
Fatty acid biosynthesis (n-C12:0) | Acetoacetyl-ACP + 14 H+ + 4 Malonyl-[acyl-carrier protein] + 10 NADPH => 4 Acyl carrier protein + 4 CO2 + Dodecanoyl-ACP (n-C12:0ACP) + 5 H2O + 10 NADP+ | cytosol | - | (NP_767409.1 and NP_767410.1 and NP_769269.1 and NP_770723.1) or (NP_767409.1 and NP_769269.1 and NP_770723.1 and NP_770725.1) or (NP_767410.1 and NP_769269.1 and NP_770450.1 and NP_770723.1) or (NP_769269.1 and NP_770450.1 and NP_770723.1 and NP_770725.1) | -
Acetyl-CoA ACP transacylase | Acyl carrier protein + Acetyl-CoA <=> Acetyl-ACP + CoA | cytosol | 2.3.1.86 | NP_767410.1 or NP_770725.1 or NP_771660.1 or (NP_770724.1 and NP_771660.1) | -
Beta-ketoacyl-ACP synthase | Acetyl-ACP + H+ + Malonyl-[acyl-carrier protein] => Acyl carrier protein + Acetoacetyl-ACP + CO2 | cytosol | 2.3.1.86 | NP_767410.1 or NP_769169.1 or NP_770725.1 or NP_771660.1 | -
Fatty acid biosynthesis (n-C14:0) | Acetoacetyl-ACP + 17 H+ + 5 Malonyl-[acyl-carrier protein] + 12 NADPH => 5 Acyl carrier protein + 5 CO2 + 6 H2O + Myristoyl-ACP (n-C14:0ACP) + 12 NADP+ | cytosol | - | (NP_767409.1 and NP_767410.1 and NP_769269.1 and NP_770723.1) or (NP_767409.1 and NP_769269.1 and NP_770723.1 and NP_770725.1) or (NP_767410.1 and NP_769269.1 and NP_770450.1 and NP_770723.1) or (NP_769269.1 and NP_770450.1 and NP_770723.1 and NP_770725.1) | -
Fatty acid biosynthesis (n-C14:1) | Acetoacetyl-ACP + 16 H+ + 5 Malonyl-[acyl-carrier protein] + 11 NADPH => 5 Acyl carrier protein + 5 CO2 + 6 H2O + 11 NADP+ + Cis-tetradec-7-enoyl-[acyl-carrier protein] (n-C14:1) | cytosol | - | NP_767409.1 and NP_767410.1 and NP_769269.1 and NP_770450.1 and NP_770723.1 | -
Fatty acid biosynthesis (n-C16:0) | Acetoacetyl-ACP + 20 H+ + 6 Malonyl-[acyl-carrier protein] + 14 NADPH => 6 Acyl carrier protein + 6 CO2 + 7 H2O + 14 NADP+ + Palmitoyl-ACP (n-C16:0ACP) | cytosol | - | (NP_767409.1 and NP_767410.1 and NP_769269.1 and NP_770723.1) or (NP_767409.1 and NP_769269.1 and NP_770723.1 and NP_770725.1) or (NP_767410.1 and NP_769269.1 and NP_770450.1 and NP_770723.1) or (NP_769269.1 and NP_770450.1 and NP_770723.1 and NP_770725.1) | -
Fatty acid biosynthesis (n-C16:1) | Acetoacetyl-ACP + 19 H+ + 6 Malonyl-[acyl-carrier protein] + 13 NADPH => 6 Acyl carrier protein + 6 CO2 + 7 H2O + Cis-hexadec-9-enoyl-[acyl-carrier protein] (n-C16:1) + 13 NADP+ | cytosol | - | NP_767409.1 and NP_767410.1 and NP_769269.1 and NP_770450.1 and NP_770723.1 | -
Fatty acid biosynthesis (n-C18:1) | Acetoacetyl-ACP + 22 H+ + 7 Malonyl-[acyl-carrier protein] + 15 NADPH => 7 Acyl carrier protein + 7 CO2 + 8 H2O + 15 NADP+ + Cis-octadec-11-enoyl-[acyl-carrier protein] (n-C18:1) | cytosol | - | NP_767409.1 and NP_767410.1 and NP_769269.1 and NP_770450.1 and NP_770723.1 and NP_770725.1 | -
3-hydroxy-myristoyl-ACP synthesis | Dodecanoyl-ACP (n-C12:0ACP) + 2 H+ + Malonyl-[acyl-carrier protein] + NADPH => (R)-3-Hydroxytetradecanoyl-[acyl-carrier protein] + Acyl carrier protein + CO2 + NADP+ | cytosol | - | (NP_767410.1 and NP_770723.1) or (NP_770723.1 and NP_770725.1) | -
Beta-ketoacyl-ACP synthase (2) | Acetyl-CoA + H+ + Malonyl-[acyl-carrier protein] => Acetoacetyl-ACP + CO2 + CoA | cytosol | 2.3.1.180 | NP_770725.1 or NP_771660.1 | -
Malonyl-ACP decarboxylase | H+ + Malonyl-[acyl-carrier protein] => Acetyl-ACP + CO2 | cytosol | 4.1.1.87 | NP_767410.1 or NP_769169.1 or NP_770725.1 or NP_771660.1 | -
Acetyl-CoA C-acyltransferase (decanoyl-CoA) (r) | 3-Oxododecanoyl-CoA + CoA => Acetyl-CoA + Decanoyl-CoA (n-C10:0CoA) | cytosol | 2.3.1.9 | NP_767799.1 or NP_769067.1 or NP_774446.1 | -
CDP-Diacylglycerol pyrophostatase (Ecoli) | H2O + 0.02 CDPdiacylglycerol (E coli) => CMP + 2 H+ + 0.02 Phosphatidate (E.coli) | cytosol | - | - | -
CDP-Diacylglycerol synthetase (Ecoli) | CTP + H+ + 0.02 Phosphatidate (E.coli) <=> Diphosphate + 0.02 CDPdiacylglycerol (E coli) | cytosol | - | NP_771496.1 | -
3-hydroxyacyl-CoA dehydrogenase (3-oxododecanoyl-CoA) | 3-Oxododecanoyl-CoA + H+ + NADH <=> (S)-3-Hydroxydodecanoyl-CoA + NAD+ | cytosol | 1.1.1.35 | NP_768019.1 or NP_769068.1 or NP_772727.1 | -
3-hydroxyacyl-CoA dehydrogenase (3-oxododecanoyl-CoA) | (S)-3-Hydroxydodecanoyl-CoA + NAD+ => 3-Oxododecanoyl-CoA + H+ + NADH | cytosol | 1.1.1.35 | NP_768985.1 or NP_769068.1 or NP_774486.1 | -
3-hydroxyacyl-CoA dehydrogenase (3-oxooctadecanoyl-CoA), peroxisomal | 3-Oxooctadecanoyl-CoA + H+ + NADH <=> (S)-3-Hydroxyoctadecanoyl-CoA + NAD+ | cytosol | 1.1.1.35 | NP_768019.1 or NP_769068.1 or NP_772727.1 | -
3-hydroxyacyl-CoA dehydrogenase (3-oxooctadecanoyl-CoA) | (S)-3-Hydroxyoctadecanoyl-CoA + NAD+ => 3-Oxooctadecanoyl-CoA + H+ + NADH | cytosol | 1.1.1.35 | NP_768985.1 or NP_769068.1 | -

Subsystem: Membrane Lipid Metabolism